One subsystem of Path2Models BMID000000142653, a genome-scale metabolic model of Mycobacterium tuberculosis H37Rv: 8 reactions and 29 genes.
The model assigns no subsystems; reactions are grouped by the KEGG pathway of their KEGG reaction, so a group may be only a fragment of its pathway. Arrows are two-way because the pipeline did not curate directions.

- H(+) + 5'-S-methyl-5'-thioadenosine + spermine(4+) <-> spermidine(3+) + S-adenosylmethioninaminium in the intracellular. S-adenosylmethioninamine:spermidine 3-aminopropyltransferase (EC 2.5.1.16, 2.5.1.22), encoded by RVBD_2601.
- H2O + acryloyl-CoA(4-) <-> 3-hydroxypropanoyl-CoA(4-) in the intracellular. 3-Hydroxypropionyl-CoA hydro-lyase (EC 4.2.1.116, 4.2.1.17), encoded by RVBD_0222 or RVBD_0456c or RVBD_0632c or RVBD_0673 or RVBD_0675 or RVBD_0860 or RVBD_0905 or RVBD_0971c or RVBD_1070c or RVBD_1071c or RVBD_1141c or RVBD_1142c or RVBD_1472 or RVBD_1935c or RVBD_2486 or RVBD_2679 or RVBD_2831 or RVBD_3039c or RVBD_3373 or RVBD_3374 or RVBD_3516 or RVBD_3550 or RVBD_3774.
- H(+) + diphosphate(3-) + AMP + (R)-pantothenate <-> beta-alanine zwitterion + ATP + (R)-pantoate in the intracellular. (R)-Pantoate:beta-alanine ligase (AMP-forming) (EC 6.3.2.1), encoded by RVBD_3602c.
- 3-oxopropanoate + L-glutamate <-> beta-alanine zwitterion + 2-oxoglutarate in the intracellular. beta-alanine:2-oxoglutarate aminotransferase (EC 2.6.1.19, 2.6.1.55), encoded by RVBD_2589.
- H(+) + L-aspartate(1-) <-> CO(2) + beta-alanine zwitterion in the intracellular. L-aspartate 1-carboxy-lyase (beta-alanine-forming) (EC 4.1.1.11, 4.1.1.15), encoded by RVBD_3432c or RVBD_3601c.
- 3-oxopropanoate + L-alanine zwitterion <-> beta-alanine zwitterion + pyruvate in the intracellular. L-Alanine:3-oxopropanoate aminotransferase (EC 2.6.1.18), encoded by RVBD_2589.
- CoA + 3-oxopropanoate + NAD(+) <-> NADH(2-) + CO(2) + acetyl-CoA(4-) in the intracellular. 3-Oxopropanoate:NAD+ oxidoreductase (decarboxylating, CoA-acetylating) (EC 1.2.1.-, 1.2.1.18, 1.2.1.27), encoded by RVBD_0753c.
- CO(2) + acetyl-CoA(4-) + NADPH <-> CoA + 3-oxopropanoate + NADP(+) in the intracellular. 3-Oxopropanoate:NADP+ oxidoreductase (decarboxylating, CoA-acetylating) (EC 1.2.1.-, 1.2.1.18), encoded by RVBD_0753c.

Subsystem: beta-Alanine metabolism